Cardiolipin Biosynthesis CL(15:0/i-15:0/a-21:0/i-24:0) (SMP0301030)

Organism: Mus musculus
Category: Metabolite Pathway / Metabolic

Reactions among these elements:
1. Dihydroxyacetone phosphate + NADH => Glycerol 3-phosphate + NAD; enzyme: Glycerol-3-phosphate dehydrogenase [NAD(+)], cytoplasmic (Gpd1)
2. CDP-DG(15:0/15:0) + Glycerol 3-phosphate => PGP(15:0/15:0) + Cytidine monophosphate; enzyme: CDP-diacylglycerol--glycerol-3-phosphate 3-phosphatidyltransferase, mitochondrial

Proteins:
Glycerol-3-phosphate dehydrogenase [NAD(+)], cytoplasmic (Gpd1, P13707); Glycerol-3-phosphate dehydrogenase [NAD(+)], cytoplasmic (Gpd1, Q5DTS5); 1-Acyl-sn-glycerol-3-phosphate acyltransferase epsilon (Agpat5, Q9D1E8); 1-acyl-sn-glycerol-3-phosphate acyltransferase epsilon (Agpat5, Q8CGN6); Phosphatidate cytidylyltransferase 2 (Cds2, Q99L43); Phosphatidate cytidylyltransferase 2 (Cds2, Q6NSU1); CDP-diacylglycerol--glycerol-3-phosphate 3-phosphatidyltransferase, mitochondrial (Pgs1, Q8BHF7); CDP-diacylglycerol--glycerol-3-phosphate 3-phosphatidyltransferase, mitochondrial (Pgs1, Q8R4R7); Phosphatidylglycerophosphatase and protein-tyrosine phosphatase 1 (Ptpmt1, Q66GT5); Phosphatidylglycerophosphatase and protein-tyrosine phosphatase 1 (Ptpmt1, Q9D622); Glycerol-3-phosphate acyltransferase; Cardiolipin synthase

Genes in the diagram:
Gpam, Crls1

Metabolites:
CDP-DG(15:0/15:0); Coenzyme A; Cytidine monophosphate; Cytidine triphosphate; Dihydroxyacetone phosphate; Glycerol 3-phosphate; Hydrogen Ion; LysoPA(15:0/0:0); NAD; NADH; Oleoyl-CoA; PA(15:0/15:0); PG(16:0/16:0); PGP(15:0/15:0); Phosphate; Pyrophosphate; Tetradecanoyl-CoA ; Water

Summary:
Cardiolipin (CL) is an important component of the inner mitochondrial membrane where it constitutes about 20% of the total lipid composition. It is essential for the optimal function of numerous enzymes that are involved in mitochondrial energy metabolism (Wikipedia). Cardiolipin biosynthesis occurs mainly in the mitochondria, but there also exists an alternative synthesis route for CDP-diacylglycerol that takes place in the endoplasmic reticulum. This second route may supplement this pathway. All membrane-localized enzymes are coloured dark green in the image. First, dihydroxyacetone phosphate (or glycerone phosphate) from glycolysis is used by the cytosolic enzyme glycerol-3-phosphate dehydrogenase [NAD(+)] to synthesize sn-glycerol 3-phosphate. Second, the mitochondrial outer membrane enzyme glycerol-3-phosphate acyltransferase esterifies an acyl-group to the sn-1 position of sn-glycerol 3-phosphate to form 1-acyl-sn-glycerol 3-phosphate (lysophosphatidic acid or LPA). Third, the enzyme 1-acyl-sn-glycerol-3-phosphate acyltransferase converts LPA into phosphatidic acid (PA or 1,2-diacyl-sn-glycerol 3-phosphate) by esterifying an acyl-group to the sn-2 position of the glycerol backbone. PA is then transferred to the inner mitochondrial membrane to continue cardiolipin synthesis. Fourth, magnesium-dependent phosphatidate cytidylyltransferase catalyzes the conversion of PA into CDP-diacylglycerol. Fifth, CDP-diacylglycerol--glycerol-3-phosphate 3-phosphatidyltransferase synthesizes phosphatidylglycerophosphate (PGP). Sixth, phosphatidylglycerophosphatase and protein-tyrosine phosphatase dephosphorylates PGP to form phosphatidylglycerol (PG). Last, cardiolipin synthase catalyzes the synthesis of cardiolipin by transferring a phosphatidyl group from a second CDP-diacylglycerol to PG. It requires a divalent metal cation cofactor.

References:
PMID 3027100, PMID 3755721, PMID 3015943, PMID 1721057, PMID 16682971, PMID 16141072